Cardiolipin Biosynthesis CL(20:5(5Z,8Z,11Z,14Z,17Z)/18:1(9Z)/20:3(11Z,14Z,17Z)/14:0) (SMP0241151)

Organism: Homo sapiens
Category: Metabolite Pathway / Metabolic

Reactions among these elements
1. Dihydroxyacetone phosphate + NADH => Glycerol 3-phosphate + NAD; catalysed by Glycerol-3-phosphate dehydrogenase [NAD(+)], cytoplasmic (GPD1)
2. Eicosapentaenoyl-CoA + Glycerol 3-phosphate => Coenzyme A + LysoPA(20:5(5Z,8Z,11Z,14Z,17Z)/0:0); catalysed by Glycerol-3-phosphate acyltransferase (GPAM)

Proteins
Glycerol-3-phosphate dehydrogenase [NAD(+)], cytoplasmic (GPD1, P21695); 1-Acyl-sn-glycerol-3-phosphate acyltransferase epsilon (AGPAT5, Q9NUQ2); Phosphatidate cytidylyltransferase 2 (CDS2, O95674); CDP-diacylglycerol--glycerol-3-phosphate 3-phosphatidyltransferase, mitochondrial (PGS1, Q32NB8); Phosphatidylglycerophosphatase and protein-tyrosine phosphatase 1 (PTPMT1, Q8WUK0); Cardiolipin synthase (CRLS1, Q9UJA2); Glycerol-3-phosphate acyltransferase

Genes in the diagram
GPAM

Metabolites
Coenzyme A; Cytidine monophosphate; Cytidine triphosphate; Dihydroxyacetone phosphate; Eicosapentaenoyl-CoA; Glycerol 3-phosphate; Hydrogen Ion; LysoPA(20:5(5Z,8Z,11Z,14Z,17Z)/0:0); NAD; NADH; Oleoyl-CoA; PA(20:5(5Z,8Z,11Z,14Z,17Z)/18:1(9Z)); PG(16:0/16:0); Phosphate; Pyrophosphate; Water

Summary
Cardiolipin (CL) is an important component of the inner mitochondrial membrane where it constitutes about 20% of the total lipid composition. It is essential for the optimal function of numerous enzymes that are involved in mitochondrial energy metabolism (Wikipedia). Cardiolipin biosynthesis occurs mainly in the mitochondria, but there also exists an alternative synthesis route for CDP-diacylglycerol that takes place in the endoplasmic reticulum. This second route may supplement this pathway. All membrane-localized enzymes are coloured dark green in the image. First, dihydroxyacetone phosphate (or glycerone phosphate) from glycolysis is used by the cytosolic enzyme glycerol-3-phosphate dehydrogenase [NAD(+)] to synthesize sn-glycerol 3-phosphate. Second, the mitochondrial outer membrane enzyme glycerol-3-phosphate acyltransferase esterifies an acyl-group to the sn-1 position of sn-glycerol 3-phosphate to form 1-acyl-sn-glycerol 3-phosphate (lysophosphatidic acid or LPA). Third, the enzyme 1-acyl-sn-glycerol-3-phosphate acyltransferase converts LPA into phosphatidic acid (PA or 1,2-diacyl-sn-glycerol 3-phosphate) by esterifying an acyl-group to the sn-2 position of the glycerol backbone. PA is then transferred to the inner mitochondrial membrane to continue cardiolipin synthesis. Fourth, magnesium-dependent phosphatidate cytidylyltransferase catalyzes the conversion of PA into CDP-diacylglycerol. Fifth, CDP-diacylglycerol--glycerol-3-phosphate 3-phosphatidyltransferase synthesizes phosphatidylglycerophosphate (PGP). Sixth, phosphatidylglycerophosphatase and protein-tyrosine phosphatase dephosphorylates PGP to form phosphatidylglycerol (PG). Last, cardiolipin synthase catalyzes the synthesis of cardiolipin by transferring a phosphatidyl group from a second CDP-diacylglycerol to PG. It requires a divalent metal cation cofactor.

References
PMID 16678169, PMID 21173190, PMID 22409430, PMID 18238778, PMID 24549054, PMID 7772607, PMID 14702039, PMID 17974005